AGORA2 Streptococcus mutans W6: Tetrahydrobiopterin metabolism
Organism: Streptococcus mutans W6
4 reactions and 4 genes.

1. 6, 7-Dihydropteridine Reductase (DHPR), EC 1.5.1.34
   6,7-dihydrobiopterin + proton + Nicotinamide adenine dinucleotide - reduced -> Nicotinamide adenine dinucleotide + 5,6,7,8-tetrahydrobiopterin  (cytosol)
   Genes: SMU78_RS09185 or SMU78_RS01480
   MetaNetX MNXR97436

2. GTP Cyclohydrolase I (GTPCI), EC 3.5.4.16
   GTP + Water -> 7,8-dihydroneopterin 3-triphosphate(4-) + Formate + proton  (cytosol)
   Genes: 857122.3.1316_1.peg
   Rhea 17476; KEGG R00424; MetaNetX MNXR100453

3. 6-Pyruvoyltetrahydropterin Synthase (PTHPS), EC 4.2.3.12
   7,8-dihydroneopterin 3-triphosphate(4-) -> 6-pyruvoyl-5,6,7,8-tetrahydropterin + triphosphate(5-)  (cytosol)
   Genes: WP_002265145.1
   Rhea 22051; KEGG R04286; MetaNetX MNXR103331

4. NADPH:6, 7-Dihydropteridine Oxidoreductase Ec:1.5.1.34 (r0398)
   6,7-dihydrobiopterin + proton + Nicotinamide adenine dinucleotide phosphate - reduced -> Nicotinamide adenine dinucleotide phosphate + 5,6,7,8-tetrahydrobiopterin  (cytosol)
   Genes: SMU78_RS01480 or SMU78_RS09185
   MetaNetX MNXR105334

Genes: SMU78_RS09185, SMU78_RS01480, 857122.3.1316_1.peg, WP_002265145.1